A KEGG organism pathway
Organism: Nocardia farcinica NCTC11134 (Prokaryotes > Bacteria > Actinomycetota > Nocardia)
The steps and any description are KEGG's general ones. This genome's genes are matched to them by orthology.
Only part of this genome's gene assignments is listed here.

Genes:
ERS450000_03193: isocitrate dehydrogenase [K00031; EC 1.1.1.42]
ERS450000_01619: Acyl-CoA dehydrogenase%2C short-chain specific [K00232; EC 1.3.3.6]
ERS450000_00884: Choline/Carnitine o-acyltransferase [K00624; EC 2.3.1.7]
ERS450000_02762: Uncharacterized FAD-linked oxidoreductase Rv2280 [K00803; EC 2.5.1.26]
ERS450000_01891: mevalonate kinase [K00869; EC 2.7.1.36]
yngG (ERS450000_05257): Hydroxymethylglutaryl-CoA lyase yngG [K01640; EC 4.1.3.4]
frc_5 (ERS450000_04505): Formyl-coenzyme A transferase [K01796; EC 5.1.99.4]
menE_1 (ERS450000_00853): 2-succinylbenzoate--CoA ligase [K01897; EC 6.2.1.3]
fadD_7 (ERS450000_03706): Long-chain-fatty-acid--CoA ligase [K01897; EC 6.2.1.3]
ERS450000_05226: Long-chain-fatty-acid--CoA ligase FadD15 [K01897; EC 6.2.1.3]
nudC_2 (ERS450000_05397): NADH pyrophosphatase [K03426; EC 3.6.1.22]
katE (ERS450000_01391): Catalase HPII [K03781; EC 1.11.1.6]
katA (ERS450000_04321): Catalase [K03781; EC 1.11.1.6]
sodA (ERS450000_04120): Superoxide dismutase [Mn] [K04564; EC 1.15.1.1]
sodC (ERS450000_04583): Superoxide dismutase [Cu-Zn] precursor [K04565; EC 1.15.1.1]

This pathway is Peroxisome - Nocardia farcinica NCTC11134.
KEGG pathway nfr04146
Class: Cellular Processes > Transport and catabolism
